Pathway: Metabolic pathways - Gluconobacter oxydans H24 (part 3 of 6)
KEGG pathway goh01100
Organism: Gluconobacter oxydans H24 (Prokaryotes > Bacteria > Alphaproteobacteria > Gluconobacter)
Projected from a reference pathway through KEGG orthologs, so not all of it need apply to this organism.

## Cobalamin biosynthesis, anaerobic, uroporphyrinogen III => sirohydrochlorin => cobyrinate a,c-diamide (module M00924, partly present)
5. Cobalt-factor III <=> Cobalt-precorrin 4. S-Adenosyl-L-methionine + Cobalt-factor III + Reduced acceptor <=> S-Adenosyl-L-homocysteine + Cobalt-precorrin 4 + Acceptor (R11580, EC 2.1.1.272). Catalysed by precorrin-3B C17-methyltransferase / cobalt-factor III methyltransferase: B932_2910.
6. Cobalt-precorrin 4 <=> Cobalt-precorrin 5A. Cobalt-precorrin 4 + S-Adenosyl-L-methionine <=> Cobalt-precorrin 5A + S-Adenosyl-L-homocysteine (R05810, EC 2.1.1.271). Catalysed by precorrin-4/cobalt-precorrin-4 C11-methyltransferase: B932_2906.
7. Cobalt-precorrin 5A <=> Cobalt-precorrin 5B. Cobalt-precorrin 5A + H2O <=> Cobalt-precorrin 5B + Acetaldehyde (R07772, EC 3.7.1.12). Catalysed by cobalt-precorrin 5A hydrolase: B932_2907.
8. Cobalt-precorrin 5B <=> Cobalt-precorrin 6. Cobalt-precorrin 5B + S-Adenosyl-L-methionine <=> Cobalt-precorrin 6 + S-Adenosyl-L-homocysteine (R07773, EC 2.1.1.195). Catalysed by cobalt-precorrin-5B (C1)-methyltransferase: B932_2905.
9. Cobalt-precorrin 6 <=> Cobalt-dihydro-precorrin 6. Cobalt-precorrin 6 + NADH + H+ <=> Cobalt-dihydro-precorrin 6 + NAD+ (R05812, EC 1.3.1.106). Catalysed by precorrin-6A/cobalt-precorrin-6A reductase: B932_2909.
10. Cobalt-dihydro-precorrin 6 <=> Cobalt-precorrin 7. Cobalt-dihydro-precorrin 6 + S-Adenosyl-L-methionine <=> Cobalt-precorrin 7 + S-Adenosyl-L-homocysteine + CO2 (R07774, EC 2.1.1.196). Catalysed by precorrin-6B C5,15-methyltransferase / cobalt-precorrin-6B C5,C15-methyltransferase: B932_2908.
11. Cobalt-precorrin 7 <=> Cobalt-precorrin 8. Cobalt-precorrin 7 + S-Adenosyl-L-methionine <=> Cobalt-precorrin 8 + S-Adenosyl-L-homocysteine (R07775, EC 2.1.1.289). Catalysed by precorrin-6B C5,15-methyltransferase / cobalt-precorrin-6B C5,C15-methyltransferase: B932_2908.
12. Cobalt-precorrin 8 <=> Cobyrinate (R05814, EC 5.4.99.60). Catalysed by precorrin-8X/cobalt-precorrin-8 methylmutase: B932_2912.
13. Cobyrinate <=> Cob(II)yrinate a,c diamide. Cobyrinate + 2 L-Glutamine + 2 ATP + 2 H2O <=> Cob(II)yrinate a,c diamide + 2 L-Glutamate + 2 ADP + 2 Orthophosphate (R05815, EC 6.3.5.11). Catalysed by cobyrinic acid a,c-diamide synthase: B932_2904.

## Tetrahydrofolate biosynthesis, GTP => THF (module M00126, partly present)
1. GTP <=> Formamidopyrimidine nucleoside triphosphate. Reaction R00428 (B932_0499), as in step 1 of module M00988.
2. Formamidopyrimidine nucleoside triphosphate <=> 2,5-Diaminopyrimidine nucleoside triphosphate. Reaction R05046 (B932_0499), as in step 2 of module M00988.
3. 2,5-Diaminopyrimidine nucleoside triphosphate <=> 2,5-Diamino-6-(5'-triphosphoryl-3',4'-trihydroxy-2'-oxopentyl)-amino-4-oxopyrimidine. Reaction R05048 (B932_0499), as in step 3 of module M00988.
4. 2,5-Diamino-6-(5'-triphosphoryl-3',4'-trihydroxy-2'-oxopentyl)-amino-4-oxopyrimidine <=> 7,8-Dihydroneopterin 3'-triphosphate. Reaction R04639 (B932_0499), as in step 4 of module M00988.
5. 7,8-Dihydroneopterin 3'-triphosphate <=> Dihydroneopterin phosphate. Reaction R04638. No gene is listed for this step.
6. Dihydroneopterin phosphate <=> 7,8-Dihydroneopterin. Reaction R04621. No gene is listed for this step.
  Alternative to steps 5-6: 7,8-Dihydroneopterin 3'-triphosphate <=> 7,8-Dihydroneopterin. 7,8-Dihydroneopterin 3'-triphosphate + 3 H2O <=> 7,8-Dihydroneopterin + 3 Orthophosphate (R04620, EC 3.1.3.1). Catalysed by alkaline phosphatase D: B932_2866.
7. 7,8-Dihydroneopterin <=> 6-(Hydroxymethyl)-7,8-dihydropterin. 7,8-Dihydroneopterin <=> Glycolaldehyde + 6-(Hydroxymethyl)-7,8-dihydropterin (R03504, EC 4.1.2.25). Catalysed by dihydroneopterin aldolase / 2-amino-4-hydroxy-6-hydroxymethyldihydropteridine diphosphokinase: B932_0500.
8. 6-(Hydroxymethyl)-7,8-dihydropterin <=> 6-Hydroxymethyl-7,8-dihydropterin diphosphate. ATP + 6-(Hydroxymethyl)-7,8-dihydropterin <=> AMP + 6-Hydroxymethyl-7,8-dihydropterin diphosphate (R03503, EC 2.7.6.3). Catalysed by dihydroneopterin aldolase / 2-amino-4-hydroxy-6-hydroxymethyldihydropteridine diphosphokinase: B932_0500.
9. From the product of step 7: 6-(Hydroxymethyl)-7,8-dihydropterin <=> Dihydropteroate. 6-(Hydroxymethyl)-7,8-dihydropterin + 4-Aminobenzoate <=> Dihydropteroate + H2O (R03066, EC 2.5.1.15). Catalysed by dihydropteroate synthase: B932_0501.
10. From the product of step 8: 6-Hydroxymethyl-7,8-dihydropterin diphosphate <=> Dihydropteroate. 6-Hydroxymethyl-7,8-dihydropterin diphosphate + 4-Aminobenzoate <=> Diphosphate + Dihydropteroate (R03067, EC 2.5.1.15). Catalysed by dihydropteroate synthase: B932_0501.
11. Dihydropteroate <=> Dihydrofolate. ATP + Dihydropteroate + L-Glutamate <=> ADP + Orthophosphate + Dihydrofolate (R02237, EC 6.3.2.12, 6.3.2.17). Catalysed by dihydrofolate synthase / folylpolyglutamate synthase: B932_0930.
12. Dihydrofolate <=> Tetrahydrofolate. Reaction R00936 or R00939. No gene is listed for this step.

## Methionine salvage pathway (module M00034, partly present)
1. L-Methionine <=> S-Adenosyl-L-methionine. Orthophosphate + Diphosphate + S-Adenosyl-L-methionine <=> ATP + L-Methionine + H2O (R00177, EC 2.5.1.6). Catalysed by S-adenosylmethionine synthetase: B932_1306.
2. S-Adenosyl-L-methionine <=> S-Adenosylmethioninamine. S-Adenosyl-L-methionine + H+ <=> S-Adenosylmethioninamine + CO2 (R00178, EC 4.1.1.50). Catalysed by S-adenosylmethionine decarboxylase: B932_1034.
3. S-Adenosylmethioninamine <=> 5'-Methylthioadenosine. S-Adenosylmethioninamine + Putrescine <=> 5'-Methylthioadenosine + Spermidine (R01920, EC 2.5.1.16). Catalysed by spermidine synthase: B932_1033.
4. 5'-Methylthioadenosine <=> 5-Methylthio-D-ribose. 5'-Methylthioadenosine + H2O <=> Adenine + 5-Methylthio-D-ribose (R01401, EC 3.2.2.9). Catalysed by adenosylhomocysteine nucleosidase: B932_2741.
5. 5-Methylthio-D-ribose <=> S-Methyl-5-thio-D-ribose 1-phosphate. ATP + 5-Methylthio-D-ribose <=> ADP + S-Methyl-5-thio-D-ribose 1-phosphate (R04143, EC 2.7.1.100). Catalysed by 5-methylthioribose kinase: B932_0290.
  Alternative to steps 4-5: 5'-Methylthioadenosine <=> S-Methyl-5-thio-D-ribose 1-phosphate. 5'-Methylthioadenosine + Orthophosphate <=> Adenine + S-Methyl-5-thio-D-ribose 1-phosphate (R01402, EC 2.4.2.28). Catalysed by 5'-methylthioadenosine phosphorylase: B932_0085; purine-nucleoside/S-methyl-5'-thioadenosine phosphorylase / adenosine deaminase: B932_0976.
6. S-Methyl-5-thio-D-ribose 1-phosphate <=> S-Methyl-5-thio-D-ribulose 1-phosphate (R04420, EC 5.3.1.23). Catalysed by methylthioribose-1-phosphate isomerase: B932_0431.
7. S-Methyl-5-thio-D-ribulose 1-phosphate <=> 2,3-Diketo-5-methylthiopentyl-1-phosphate. S-Methyl-5-thio-D-ribulose 1-phosphate <=> 2,3-Diketo-5-methylthiopentyl-1-phosphate + H2O (R07392, EC 4.2.1.109). Catalysed by methylthioribulose-1-phosphate dehydratase: B932_0889.
8. 2,3-Diketo-5-methylthiopentyl-1-phosphate <=> 2-Hydroxy-3-keto-5-methylthiopentenyl-1-phosphate. Reaction R07393. No gene is listed for this step.
9. 2-Hydroxy-3-keto-5-methylthiopentenyl-1-phosphate <=> 1,2-Dihydroxy-5-(methylthio)pent-1-en-3-one. Reaction R07394. No gene is listed for this step.
  Alternative to steps 8-9: 2,3-Diketo-5-methylthiopentyl-1-phosphate <=> 1,2-Dihydroxy-5-(methylthio)pent-1-en-3-one. 2,3-Diketo-5-methylthiopentyl-1-phosphate + H2O <=> 1,2-Dihydroxy-5-(methylthio)pent-1-en-3-one + Orthophosphate (R07395, EC 3.1.3.77). Catalysed by enolase-phosphatase E1: B932_0887.
10. 1,2-Dihydroxy-5-(methylthio)pent-1-en-3-one <=> 4-Methylthio-2-oxobutanoic acid. 1,2-Dihydroxy-5-(methylthio)pent-1-en-3-one + Oxygen <=> 4-Methylthio-2-oxobutanoic acid + Formate (R07364, EC 1.13.11.54). Catalysed by 1,2-dihydroxy-3-keto-5-methylthiopentene dioxygenase: B932_0888.
11. 4-Methylthio-2-oxobutanoic acid => L-Methionine. Reaction R07396 or R12507. No gene is listed for this step.

## Cobalamin biosynthesis, aerobic, uroporphyrinogen III => precorrin 2 => cobyrinate a,c-diamide (module M00925, partly present)
1. Uroporphyrinogen III <=> Precorrin 2. Reaction R03194 (B932_3453), as in step 1 of module M00924.
2. Precorrin 2 <=> Precorrin 3A. S-Adenosyl-L-methionine + Precorrin 2 <=> S-Adenosyl-L-homocysteine + Precorrin 3A + H+ (R03948, EC 2.1.1.130). Catalysed by precorrin-2/cobalt-factor-2 C20-methyltransferase: B932_2911.
3. Precorrin 3A <=> Precorrin 3B. Precorrin 3A + Oxygen + NADH + H+ <=> Precorrin 3B + NAD+ + H2O (R05217, EC 1.14.13.83). Catalysed by precorrin-3B synthase: B932_2913.
4. Precorrin 3B <=> Precorrin 4. S-Adenosyl-L-methionine + Precorrin 3B <=> S-Adenosyl-L-homocysteine + Precorrin 4 (R05180, EC 2.1.1.131). Catalysed by precorrin-3B C17-methyltransferase / cobalt-factor III methyltransferase: B932_2910.
5. Precorrin 4 <=> Precorrin 5. S-Adenosyl-L-methionine + Precorrin 4 <=> S-Adenosyl-L-homocysteine + Precorrin 5 (R05181, EC 2.1.1.133). Catalysed by precorrin-4/cobalt-precorrin-4 C11-methyltransferase: B932_2906.
6. Precorrin 5 <=> Precorrin 6X. Reaction R05219. No gene is listed for this step.
7. Precorrin 6X <=> Precorrin 6Y. Precorrin 6Y + NADP+ <=> Precorrin 6X + NADPH + H+ (R05150, EC 1.3.1.54). Catalysed by precorrin-6A/cobalt-precorrin-6A reductase: B932_2909.
8. Precorrin 6Y <=> Precorrin 8X. 2 S-Adenosyl-L-methionine + Precorrin 6Y <=> 2 S-Adenosyl-L-homocysteine + Precorrin 8X + CO2 (R05149, EC 2.1.1.132). Catalysed by precorrin-6B C5,15-methyltransferase / cobalt-precorrin-6B C5,C15-methyltransferase: B932_2908.
9. Precorrin 8X <=> Hydrogenobyrinate (R05177, EC 5.4.99.61). Catalysed by precorrin-8X/cobalt-precorrin-8 methylmutase: B932_2912.
10. Hydrogenobyrinate <=> Hydrogenobyrinate a,c diamide. Hydrogenobyrinate + 2 L-Glutamine + 2 ATP + 2 H2O <=> Hydrogenobyrinate a,c diamide + 2 Orthophosphate + 2 L-Glutamate + 2 ADP (R05224, EC 6.3.5.9). Catalysed by cobyrinic acid a,c-diamide synthase: B932_2904.
11. Hydrogenobyrinate a,c diamide <=> Cob(II)yrinate a,c diamide. Hydrogenobyrinate a,c diamide + Cobalt ion + ATP + H2O <=> Cob(II)yrinate a,c diamide + Orthophosphate + ADP + H+ (R05227, EC 6.6.1.2). Catalysed by cobaltochelatase CobN: B932_2914; cobaltochelatase CobS: B932_2475; cobaltochelatase CobT: B932_2474.

## KDO2-lipid A biosynthesis, Raetz pathway, LpxL-LpxM type (module M00060, partly present)
1. UDP-N-acetyl-alpha-D-glucosamine <=> UDP-3-O-(3-hydroxytetradecanoyl)-N-acetylglucosamine. (3R)-3-Hydroxytetradecanoyl-[acyl-carrier protein] + UDP-N-acetyl-alpha-D-glucosamine <=> Acyl-carrier protein + UDP-3-O-(3-hydroxytetradecanoyl)-N-acetylglucosamine (R04567, EC 2.3.1.129). Catalysed by UDP-N-acetylglucosamine acyltransferase: B932_0249.
2. UDP-3-O-(3-hydroxytetradecanoyl)-N-acetylglucosamine <=> UDP-3-O-(3-hydroxytetradecanoyl)-D-glucosamine. UDP-3-O-(3-hydroxytetradecanoyl)-N-acetylglucosamine + H2O <=> UDP-3-O-(3-hydroxytetradecanoyl)-D-glucosamine + Acetate (R04587, EC 3.5.1.108). Catalysed by UDP-3-O-[3-hydroxymyristoyl] N-acetylglucosamine deacetylase: B932_2318.
3. UDP-3-O-(3-hydroxytetradecanoyl)-D-glucosamine <=> UDP-2,3-bis(3-hydroxytetradecanoyl)glucosamine. UDP-3-O-(3-hydroxytetradecanoyl)-D-glucosamine + (3R)-3-Hydroxytetradecanoyl-[acyl-carrier protein] <=> UDP-2,3-bis(3-hydroxytetradecanoyl)glucosamine + Acyl-carrier protein (R04550, EC 2.3.1.191). Catalysed by UDP-3-O-[3-hydroxymyristoyl] glucosamine N-acyltransferase: B932_0251.
4. UDP-2,3-bis(3-hydroxytetradecanoyl)glucosamine <=> Lipid X. UDP-2,3-bis(3-hydroxytetradecanoyl)glucosamine + H2O <=> UMP + Lipid X (R04549, EC 3.6.1.54). Catalysed by UDP-2,3-diacylglucosamine hydrolase: B932_0248.
5. UDP-2,3-bis(3-hydroxytetradecanoyl)glucosamine + Lipid X <=> Lipid A disaccharide. UDP-2,3-bis(3-hydroxytetradecanoyl)glucosamine + Lipid X <=> UDP + Lipid A disaccharide (R04606, EC 2.4.1.182). Catalysed by lipid-A-disaccharide synthase: B932_2132.
6. Lipid A disaccharide <=> 2,3,2'3'-Tetrakis(3-hydroxytetradecanoyl)-D-glucosaminyl-1,6-beta-D-glucosamine 1,4'-bisphosphate. ATP + Lipid A disaccharide <=> ADP + 2,3,2'3'-Tetrakis(3-hydroxytetradecanoyl)-D-glucosaminyl-1,6-beta-D-glucosamine 1,4'-bisphosphate (R04657, EC 2.7.1.130). Catalysed by tetraacyldisaccharide 4'-kinase: B932_3540.
7. 2,3,2'3'-Tetrakis(3-hydroxytetradecanoyl)-D-glucosaminyl-1,6-beta-D-glucosamine 1,4'-bisphosphate <=> 3-Deoxy-D-manno-octulosonyl-lipid IV(A). 2,3,2'3'-Tetrakis(3-hydroxytetradecanoyl)-D-glucosaminyl-1,6-beta-D-glucosamine 1,4'-bisphosphate + CMP-3-deoxy-D-manno-octulosonate <=> 3-Deoxy-D-manno-octulosonyl-lipid IV(A) + CMP (R04658, EC 2.4.99.12). Catalysed by 3-deoxy-D-manno-octulosonic-acid transferase: B932_3539.
8. 3-Deoxy-D-manno-octulosonyl-lipid IV(A) <=> KDO2-lipid IVA. 3-Deoxy-D-manno-octulosonyl-lipid IV(A) + CMP-3-deoxy-D-manno-octulosonate <=> KDO2-lipid IVA + CMP (R05074, EC 2.4.99.13). Catalysed by 3-deoxy-D-manno-octulosonic-acid transferase: B932_3539.
9. KDO2-lipid IVA <=> Lauroyl-KDO2-lipid IV(A). Dodecanoyl-[acyl-carrier protein] + KDO2-lipid IVA <=> Lauroyl-KDO2-lipid IV(A) + Acyl-carrier protein (R05146, EC 2.3.1.241). Catalysed by Kdo2-lipid IVA lauroyltransferase/acyltransferase: B932_0624, B932_3541.
10. Lauroyl-KDO2-lipid IV(A) <=> KDO2-lipid A. Reaction R05075. No gene is listed for this step.

## Riboflavin biosynthesis, plants and bacteria, GTP => riboflavin/FMN/FAD (module M00125, partly present)
1. GTP <=> 2,5-Diamino-6-(5-phospho-D-ribosylamino)pyrimidin-4(3H)-one. GTP + 4 H2O <=> Formate + 2,5-Diamino-6-(5-phospho-D-ribosylamino)pyrimidin-4(3H)-one + 2 Orthophosphate (R00425, EC 3.5.4.25). Catalysed by 3,4-dihydroxy 2-butanone 4-phosphate synthase / GTP cyclohydrolase II: B932_1180.
2. 2,5-Diamino-6-(5-phospho-D-ribosylamino)pyrimidin-4(3H)-one <=> 5-Amino-6-(5'-phosphoribosylamino)uracil. 2,5-Diamino-6-(5-phospho-D-ribosylamino)pyrimidin-4(3H)-one + H2O <=> 5-Amino-6-(5'-phosphoribosylamino)uracil + Ammonia (R03459, EC 3.5.4.26). Catalysed by diaminohydroxyphosphoribosylaminopyrimidine deaminase / 5-amino-6-(5-phosphoribosylamino)uracil reductase: B932_1183.
3. 5-Amino-6-(5'-phosphoribosylamino)uracil <=> 5-Amino-6-(5'-phospho-D-ribitylamino)uracil. 5-Amino-6-(5'-phospho-D-ribitylamino)uracil + NADP+ <=> 5-Amino-6-(5'-phosphoribosylamino)uracil + NADPH + H+ (R03458, EC 1.1.1.193). Catalysed by diaminohydroxyphosphoribosylaminopyrimidine deaminase / 5-amino-6-(5-phosphoribosylamino)uracil reductase: B932_1183.
4. 5-Amino-6-(5'-phospho-D-ribitylamino)uracil <=> 5-Amino-6-(1-D-ribitylamino)uracil. Reaction R07280. No gene is listed for this step.
5. New starting compound: D-Ribulose 5-phosphate <=> L-3,4-Dihydroxybutan-2-one 4-phosphate. D-Ribulose 5-phosphate <=> L-3,4-Dihydroxybutan-2-one 4-phosphate + Formate (R07281, EC 4.1.99.12). Catalysed by 3,4-dihydroxy 2-butanone 4-phosphate synthase / GTP cyclohydrolase II: B932_1180.
6. 5-Amino-6-(1-D-ribitylamino)uracil + L-3,4-Dihydroxybutan-2-one 4-phosphate <=> 6,7-Dimethyl-8-(D-ribityl)lumazine. 5-Amino-6-(1-D-ribitylamino)uracil + L-3,4-Dihydroxybutan-2-one 4-phosphate <=> 6,7-Dimethyl-8-(D-ribityl)lumazine + 2 H2O + Orthophosphate (R04457, EC 2.5.1.78). Catalysed by 6,7-dimethyl-8-ribityllumazine synthase: B932_1179.
7. 6,7-Dimethyl-8-(D-ribityl)lumazine <=> Riboflavin. 2 6,7-Dimethyl-8-(D-ribityl)lumazine <=> Riboflavin + 5-Amino-6-(1-D-ribitylamino)uracil (R00066, EC 2.5.1.9). Catalysed by riboflavin synthase: B932_1181.
8. Riboflavin <=> FMN. ATP + Riboflavin <=> ADP + FMN (R00549, EC 2.7.1.26). Catalysed by riboflavin kinase / FMN adenylyltransferase: B932_0886.
9. FMN <=> FAD. ATP + FMN <=> Diphosphate + FAD (R00161, EC 2.7.7.2). Catalysed by riboflavin kinase / FMN adenylyltransferase: B932_0886.

## Citrate cycle (TCA cycle, Krebs cycle) (module M00009, partly present)
1. Acetyl-CoA + Oxaloacetate <=> Citrate. Reaction R00351 (B932_3524), as in step 1 of module M00010.
2. Citrate <=> Isocitrate. Reaction R01325 (B932_1560), as in step 2 of module M00010. Then: Reaction R01900 (B932_1560), as in step 2 of module M00010. Alternatively: Reaction R01324 (B932_1560), as in step 2 of module M00010.
3. Isocitrate <=> 2-Oxoglutarate. Reaction R00709 (B932_1561), as in step 3 of module M00010.
4. 2-Oxoglutarate + Enzyme N6-(lipoyl)lysine => [Dihydrolipoyllysine-residue succinyltransferase] S-succinyldihydrolipoyllysine. 2-Oxoglutarate + Thiamin diphosphate <=> 3-Carboxy-1-hydroxypropyl-ThPP + CO2 (R00621, EC 1.2.4.2). Catalysed by 2-oxoglutarate dehydrogenase E1 component: B932_1286. Then: 3-Carboxy-1-hydroxypropyl-ThPP + Enzyme N6-(lipoyl)lysine <=> [Dihydrolipoyllysine-residue succinyltransferase] S-succinyldihydrolipoyllysine + Thiamin diphosphate (R03316, EC 1.2.4.2). Catalysed by 2-oxoglutarate dehydrogenase E1 component: B932_1286. Alternatively: 2-Oxoglutarate + Enzyme N6-(lipoyl)lysine <=> [Dihydrolipoyllysine-residue succinyltransferase] S-succinyldihydrolipoyllysine + CO2 (R01700, EC 1.2.4.2). Catalysed by 2-oxoglutarate dehydrogenase E1 component: B932_1286.
5. [Dihydrolipoyllysine-residue succinyltransferase] S-succinyldihydrolipoyllysine => Succinyl-CoA + Enzyme N6-(dihydrolipoyl)lysine. Succinyl-CoA + Enzyme N6-(dihydrolipoyl)lysine <=> CoA + [Dihydrolipoyllysine-residue succinyltransferase] S-succinyldihydrolipoyllysine (R02570, EC 2.3.1.61). Catalysed by 2-oxoglutarate dehydrogenase E2 component (dihydrolipoamide succinyltransferase): B932_1057.
6. Enzyme N6-(dihydrolipoyl)lysine <=> Enzyme N6-(lipoyl)lysine. Enzyme N6-(dihydrolipoyl)lysine + NAD+ <=> Enzyme N6-(lipoyl)lysine + NADH + H+ (R07618, EC 1.8.1.4). Catalysed by dihydrolipoyl dehydrogenase: B932_2706.
7. Succinyl-CoA <=> Succinate. Reaction R00405 or R00432 or R00727 or R10343. No gene is listed for this step.
8. Succinate <=> Fumarate. Reaction R02164. No gene is listed for this step.
9. Fumarate <=> (S)-Malate. (S)-Malate <=> Fumarate + H2O (R01082, EC 4.2.1.2). Catalysed by fumarate hydratase, class II: B932_0390, B932_3712.
10. (S)-Malate <=> Oxaloacetate. (S)-Malate + Quinone <=> Oxaloacetate + Hydroquinone (R00361, EC 1.1.5.4). Catalysed by malate dehydrogenase (quinone): B932_3426.

## Methionine biosynthesis, aspartate => homoserine => methionine (module M00017, partly present)
1. L-Aspartate <=> 4-Phospho-L-aspartate. Reaction R00480 (B932_2489), as in step 1 of module M00016.
2. 4-Phospho-L-aspartate <=> L-Aspartate 4-semialdehyde. Reaction R02291 (B932_1290), as in step 2 of module M00016.
3. L-Aspartate 4-semialdehyde <=> L-Homoserine. Reaction R01773 (B932_0521), as in step 3 of module M00018. Alternatively: Reaction R01775 (B932_0521), as in step 3 of module M00018.
4. L-Homoserine <=> O-Succinyl-L-homoserine. Succinyl-CoA + L-Homoserine <=> CoA + O-Succinyl-L-homoserine (R01777, EC 2.3.1.46). Catalysed by homoserine O-acetyltransferase/O-succinyltransferase: B932_2191.
5. O-Succinyl-L-homoserine <=> L-Cystathionine. Reaction R03260. No gene is listed for this step.
6. From the product of step 3: L-Homoserine <=> O-Phospho-L-homoserine. Reaction R01771 (B932_2303), as in step 4 of module M00018.
7. O-Phospho-L-homoserine <=> L-Cystathionine. Reaction R13363. No gene is listed for this step.
8. L-Cystathionine <=> L-Homocysteine. L-Cystathionine + H2O <=> L-Homocysteine + Ammonia + Pyruvate (R01286, EC 4.4.1.13). Catalysed by cysteine-S-conjugate beta-lyase: B932_2457; cysteine-S-conjugate beta-lyase: B932_1133.
9. L-Homocysteine <=> L-Methionine. 5-Methyltetrahydrofolate + L-Homocysteine <=> Tetrahydrofolate + L-Methionine (R00946, EC 2.1.1.13). Catalysed by 5-methyltetrahydrofolate--homocysteine methyltransferase: B932_3422.

## Heme biosynthesis, plants and bacteria, glutamate => heme (module M00121, partly present)
1. L-Glutamate <=> L-Glutamyl-tRNA(Glu). tRNA(Glu) + L-Glutamate + ATP <=> L-Glutamyl-tRNA(Glu) + Diphosphate + AMP (R05578, EC 6.1.1.17). Catalysed by glutamyl-tRNA synthetase: B932_0303, B932_0855.
2. L-Glutamyl-tRNA(Glu) <=> (S)-4-Amino-5-oxopentanoate. Reaction R04109. No gene is listed for this step.
3. (S)-4-Amino-5-oxopentanoate <=> 5-Aminolevulinate. Reaction R02272. No gene is listed for this step.
4. 5-Aminolevulinate <=> Porphobilinogen. 2 5-Aminolevulinate <=> Porphobilinogen + 2 H2O (R00036, EC 4.2.1.24). Catalysed by porphobilinogen synthase: B932_2689.
5. Porphobilinogen <=> Hydroxymethylbilane. 4 Porphobilinogen + H2O <=> Hydroxymethylbilane + 4 Ammonia (R00084, EC 2.5.1.61). Catalysed by hydroxymethylbilane synthase: B932_0106.
6. Hydroxymethylbilane <=> Uroporphyrinogen III. Hydroxymethylbilane <=> Uroporphyrinogen III + H2O (R03165, EC 4.2.1.75). Catalysed by uroporphyrinogen-III synthase: B932_0105.
7. Uroporphyrinogen III <=> Coproporphyrinogen III. Uroporphyrinogen III <=> Coproporphyrinogen III + 4 CO2 (R03197, EC 4.1.1.37). Catalysed by uroporphyrinogen decarboxylase: B932_1109.
8. Coproporphyrinogen III <=> Protoporphyrinogen IX. Coproporphyrinogen III + Oxygen <=> Protoporphyrinogen IX + 2 CO2 + 2 H2O (R03220, EC 1.3.3.3). Catalysed by coproporphyrinogen III oxidase: B932_0086.
9. Protoporphyrinogen IX <=> Protoporphyrin. Protoporphyrinogen IX + 3 Acceptor <=> Protoporphyrin + 3 Reduced acceptor (R12605, EC 1.3.99.-). Catalysed by protoporphyrinogen IX oxidase: B932_1111.
10. Protoporphyrin <=> Heme. Protoporphyrin + Fe2+ <=> Heme + 2 H+ (R00310, EC 4.98.1.1). Catalysed by protoporphyrin/coproporphyrin ferrochelatase: B932_1294.

## C5 isoprenoid biosynthesis, non-mevalonate pathway (module M00096, partly present)
1. D-Glyceraldehyde 3-phosphate + Pyruvate <=> 1-Deoxy-D-xylulose 5-phosphate. Pyruvate + D-Glyceraldehyde 3-phosphate <=> 1-Deoxy-D-xylulose 5-phosphate + CO2 (R05636, EC 2.2.1.7). Catalysed by 1-deoxy-D-xylulose-5-phosphate synthase: B932_2142.
2. 1-Deoxy-D-xylulose 5-phosphate <=> 2-C-Methyl-D-erythritol 4-phosphate. 2-C-Methyl-D-erythritol 4-phosphate + NADP+ <=> 1-Deoxy-D-xylulose 5-phosphate + NADPH + H+ (R05688, EC 1.1.1.267). Catalysed by 1-deoxy-D-xylulose-5-phosphate reductoisomerase: B932_0255.
3. 2-C-Methyl-D-erythritol 4-phosphate <=> 4-(Cytidine 5'-diphospho)-2-C-methyl-D-erythritol. 2-C-Methyl-D-erythritol 4-phosphate + CTP <=> 4-(Cytidine 5'-diphospho)-2-C-methyl-D-erythritol + Diphosphate (R05633, EC 2.7.7.60). Catalysed by 2-C-methyl-D-erythritol 4-phosphate cytidylyltransferase / 2-C-methyl-D-erythritol 2,4-cyclodiphosphate synthase: B932_0364.
4. 4-(Cytidine 5'-diphospho)-2-C-methyl-D-erythritol <=> 2-Phospho-4-(cytidine 5'-diphospho)-2-C-methyl-D-erythritol. 4-(Cytidine 5'-diphospho)-2-C-methyl-D-erythritol + ATP <=> 2-Phospho-4-(cytidine 5'-diphospho)-2-C-methyl-D-erythritol + ADP (R05634, EC 2.7.1.148). Catalysed by 4-diphosphocytidyl-2-C-methyl-D-erythritol kinase: B932_0480.
5. 2-Phospho-4-(cytidine 5'-diphospho)-2-C-methyl-D-erythritol <=> 2-C-Methyl-D-erythritol 2,4-cyclodiphosphate. 2-Phospho-4-(cytidine 5'-diphospho)-2-C-methyl-D-erythritol <=> 2-C-Methyl-D-erythritol 2,4-cyclodiphosphate + CMP (R05637, EC 4.6.1.12). Catalysed by 2-C-methyl-D-erythritol 4-phosphate cytidylyltransferase / 2-C-methyl-D-erythritol 2,4-cyclodiphosphate synthase: B932_0364.
6. 2-C-Methyl-D-erythritol 2,4-cyclodiphosphate <=> 1-Hydroxy-2-methyl-2-butenyl 4-diphosphate. 2-C-Methyl-D-erythritol 2,4-cyclodiphosphate + 2 Reduced ferredoxin <=> 1-Hydroxy-2-methyl-2-butenyl 4-diphosphate + H2O + 2 Oxidized ferredoxin (R08689, EC 1.17.7.1). Catalysed by (E)-4-hydroxy-3-methylbut-2-enyl-diphosphate synthase: B932_2492. Alternatively: 1-Hydroxy-2-methyl-2-butenyl 4-diphosphate + H2O + Oxidized flavodoxin <=> 2-C-Methyl-D-erythritol 2,4-cyclodiphosphate + Reduced flavodoxin (R10859, EC 1.17.7.3). Catalysed by (E)-4-hydroxy-3-methylbut-2-enyl-diphosphate synthase: B932_2492.
7. 1-Hydroxy-2-methyl-2-butenyl 4-diphosphate <=> Isopentenyl diphosphate. 1-Hydroxy-2-methyl-2-butenyl 4-diphosphate + 2 Reduced ferredoxin + 2 H+ <=> Isopentenyl diphosphate + 2 Oxidized ferredoxin + H2O (R05884, EC 1.17.7.4). Catalysed by 4-hydroxy-3-methylbut-2-en-1-yl diphosphate reductase: B932_2302.
8. Isopentenyl diphosphate <=> Dimethylallyl diphosphate. Reaction R01123. No gene is listed for this step.

## De novo pyrimidine biosynthesis, glutamine (+ PRPP) => UMP (module M00051, partly present)
1. L-Glutamine <=> Carbamoyl phosphate. 2 ATP + L-Glutamine + HCO3- + H2O <=> 2 ADP + Orthophosphate + L-Glutamate + Carbamoyl phosphate (R00575, EC 6.3.5.5). Catalysed by carbamoyl-phosphate synthase large subunit: B932_2066; carbamoyl-phosphate synthase small subunit: B932_2067.
2. Carbamoyl phosphate <=> N-Carbamoyl-L-aspartate. Carbamoyl phosphate + L-Aspartate <=> Orthophosphate + N-Carbamoyl-L-aspartate (R01397, EC 2.1.3.2). Catalysed by aspartate carbamoyltransferase catalytic subunit: B932_0857.
3. N-Carbamoyl-L-aspartate <=> (S)-Dihydroorotate. (S)-Dihydroorotate + H2O <=> N-Carbamoyl-L-aspartate (R01993, EC 3.5.2.3). Catalysed by dihydroorotase: B932_0015, B932_0858.
4. (S)-Dihydroorotate <=> Orotate. (S)-Dihydroorotate + Quinone <=> Orotate + Hydroquinone (R01868, EC 1.3.5.2). Catalysed by dihydroorotate dehydrogenase: B932_1897.
5. Orotate + 5-Phospho-alpha-D-ribose 1-diphosphate <=> Orotidine 5'-phosphate. Orotidine 5'-phosphate + Diphosphate <=> Orotate + 5-Phospho-alpha-D-ribose 1-diphosphate (R01870, EC 2.4.2.10). Catalysed by orotate phosphoribosyltransferase: B932_3526.
6. Orotidine 5'-phosphate <=> UMP. Orotidine 5'-phosphate <=> UMP + CO2 (R00965, EC 4.1.1.23). Catalysed by orotidine-5'-phosphate decarboxylase: B932_2767, B932_3366.

## Thiamine biosynthesis, prokaryotes, AIR (+ DXP/glycine) => TMP/TPP (module M00895, partly present)
1. Sulfur-carrier protein <=> Adenylyl-[sulfur-carrier protein]. Reaction R07459. No gene is listed for this step.
2. Adenylyl-[sulfur-carrier protein] <=> Thiocarboxy-[sulfur-carrier protein]. Reaction R07461. No gene is listed for this step.
3. New starting compound: Glycine <=> Iminoglycine. Glycine + Oxygen <=> Iminoglycine + Hydrogen peroxide (R07463, EC 1.4.3.19). Catalysed by glycine oxidase: B932_2523.
4. 1-Deoxy-D-xylulose 5-phosphate + Iminoglycine + Thiocarboxy-[sulfur-carrier protein] <=> 2-[(2R,5Z)-2-Carboxy-4-methylthiazol-5(2H)-ylidene]ethyl phosphate. 1-Deoxy-D-xylulose 5-phosphate + Iminoglycine + Thiocarboxy-[sulfur-carrier protein] <=> 2-[(2R,5Z)-2-Carboxy-4-methylthiazol-5(2H)-ylidene]ethyl phosphate + Sulfur-carrier protein + 2 H2O (R10247, EC 2.8.1.10). Catalysed by thiazole synthase: B932_2521.
5. 2-[(2R,5Z)-2-Carboxy-4-methylthiazol-5(2H)-ylidene]ethyl phosphate <=> 2-(2-Carboxy-4-methylthiazol-5-yl)ethyl phosphate. Reaction R09977. No gene is listed for this step.
6. New starting compound: Aminoimidazole ribotide <=> 4-Amino-2-methyl-5-(phosphooxymethyl)pyrimidine. Aminoimidazole ribotide + S-Adenosyl-L-methionine <=> 4-Amino-2-methyl-5-(phosphooxymethyl)pyrimidine + 5'-Deoxyadenosine + L-Methionine + Formate + CO (R03472, EC 4.1.99.17). Catalysed by phosphomethylpyrimidine synthase: B932_0397.
7. 4-Amino-2-methyl-5-(phosphooxymethyl)pyrimidine <=> 4-Amino-5-hydroxymethyl-2-methylpyrimidine diphosphate. ATP + 4-Amino-2-methyl-5-(phosphooxymethyl)pyrimidine <=> ADP + 4-Amino-5-hydroxymethyl-2-methylpyrimidine diphosphate (R04509, EC 2.7.4.7). Catalysed by hydroxymethylpyrimidine/phosphomethylpyrimidine kinase: B932_0340.
8. 4-Amino-5-hydroxymethyl-2-methylpyrimidine diphosphate + 2-(2-Carboxy-4-methylthiazol-5-yl)ethyl phosphate <=> Thiamin monophosphate. 4-Amino-5-hydroxymethyl-2-methylpyrimidine diphosphate + 2-(2-Carboxy-4-methylthiazol-5-yl)ethyl phosphate <=> Thiamin monophosphate + Diphosphate + CO2 (R10712, EC 2.5.1.3). Catalysed by thiamine-phosphate pyrophosphorylase: B932_2164, B932_2520.
9. Thiamin monophosphate <=> Thiamin diphosphate. ATP + Thiamin monophosphate <=> ADP + Thiamin diphosphate (R00617, EC 2.7.4.16). Catalysed by thiamine-monophosphate kinase: B932_2554.

## Ubiquinone biosynthesis, prokaryotes, chorismate (+ polyprenyl-PP) => ubiquinol (module M00117, partly present)
1. Chorismate <=> 4-Hydroxybenzoate. Reaction R01302. No gene is listed for this step.
2. 4-Hydroxybenzoate + all-trans-Polyprenyl diphosphate <=> 4-Hydroxy-3-polyprenylbenzoate. all-trans-Polyprenyl diphosphate + 4-Hydroxybenzoate <=> 4-Hydroxy-3-polyprenylbenzoate + Diphosphate (R05000, EC 2.5.1.39). Catalysed by 4-hydroxybenzoate polyprenyltransferase: B932_0006.
3. 4-Hydroxy-3-polyprenylbenzoate <=> 2-Polyprenylphenol. Reaction R04985. No gene is listed for this step.
4. 2-Polyprenylphenol <=> 2-Polyprenyl-6-hydroxyphenol. Reaction R08768. No gene is listed for this step.
5. 2-Polyprenyl-6-hydroxyphenol <=> 2-Polyprenyl-6-methoxyphenol. 2-Polyprenyl-6-hydroxyphenol + S-Adenosyl-L-methionine <=> 2-Polyprenyl-6-methoxyphenol + S-Adenosyl-L-homocysteine (R08769, EC 2.1.1.222). Catalysed by 2-polyprenyl-6-hydroxyphenyl methylase / 3-demethylubiquinone-9 3-methyltransferase: B932_2488.
6. 2-Polyprenyl-6-methoxyphenol <=> 2-Methoxy-6-all-trans-polyprenyl-1,4-benzoquinol. 2-Polyprenyl-6-methoxyphenol + Oxygen <=> 2-Methoxy-6-all-trans-polyprenyl-1,4-benzoquinol + H2O (R12658, EC 1.14.13.-). Catalysed by 2-octaprenyl-6-methoxyphenol hydroxylase: B932_1445.
7. 2-Methoxy-6-all-trans-polyprenyl-1,4-benzoquinol <=> 5-Methoxy-2-methyl-3-(all-trans-polyprenyl)benzene-1,4-diol. S-Adenosyl-L-methionine + 2-Methoxy-6-all-trans-polyprenyl-1,4-benzoquinol <=> S-Adenosyl-L-homocysteine + 5-Methoxy-2-methyl-3-(all-trans-polyprenyl)benzene-1,4-diol (R09737, EC 2.1.1.201). Catalysed by demethylmenaquinone methyltransferase / 2-methoxy-6-polyprenyl-1,4-benzoquinol methylase: B932_2535.
8. 5-Methoxy-2-methyl-3-(all-trans-polyprenyl)benzene-1,4-diol <=> 3-Demethylubiquinol. Reaction R12067. No gene is listed for this step.
9. 3-Demethylubiquinol <=> Ubiquinol. S-Adenosyl-L-methionine + 3-Demethylubiquinol <=> S-Adenosyl-L-homocysteine + Ubiquinol (R12657, EC 2.1.1.64). Catalysed by 2-polyprenyl-6-hydroxyphenyl methylase / 3-demethylubiquinone-9 3-methyltransferase: B932_2488.

## Pyridoxal phosphate biosynthesis, erythrose-4P => pyridoxal-P (module M00124, partly present)
1. D-Erythrose 4-phosphate <=> 4-Phospho-D-erythronate. Reaction R01825. No gene is listed for this step.
2. 4-Phospho-D-erythronate <=> 2-Oxo-3-hydroxy-4-phosphobutanoate. Reaction R04210. No gene is listed for this step.
3. 2-Oxo-3-hydroxy-4-phosphobutanoate <=> O-Phospho-4-hydroxy-L-threonine. O-Phospho-4-hydroxy-L-threonine + 2-Oxoglutarate <=> 2-Oxo-3-hydroxy-4-phosphobutanoate + L-Glutamate (R05085, EC 2.6.1.52). Catalysed by phosphoserine aminotransferase: B932_1703.
4. O-Phospho-4-hydroxy-L-threonine <=> 2-Amino-3-oxo-4-phosphonooxybutyrate. O-Phospho-4-hydroxy-L-threonine + NAD+ <=> 2-Amino-3-oxo-4-phosphonooxybutyrate + NADH + H+ (R05681, EC 1.1.1.262). Catalysed by 4-hydroxythreonine-4-phosphate dehydrogenase: B932_2761, B932_3334.
5. 2-Amino-3-oxo-4-phosphonooxybutyrate <=> 3-Amino-2-oxopropyl phosphate. 2-Amino-3-oxo-4-phosphonooxybutyrate <=> 3-Amino-2-oxopropyl phosphate + CO2 (R07406, EC 1.1.1.262). Catalysed by 4-hydroxythreonine-4-phosphate dehydrogenase: B932_2761, B932_3334.
6. 3-Amino-2-oxopropyl phosphate <=> Pyridoxine phosphate. 3-Amino-2-oxopropyl phosphate + 1-Deoxy-D-xylulose 5-phosphate <=> Pyridoxine phosphate + Orthophosphate + 2 H2O (R05838, EC 2.6.99.2). Catalysed by pyridoxine 5-phosphate synthase: B932_2760.
7. Pyridoxine phosphate <=> Pyridoxal phosphate. Pyridoxine phosphate + Oxygen <=> Hydrogen peroxide + Pyridoxal phosphate (R00278, EC 1.4.3.5). Catalysed by pyridoxamine 5'-phosphate oxidase: B932_3536.

## Purine degradation, xanthine => urea (module M00546, partly present)
1. Xanthine <=> Urate. Xanthine + NAD+ + H2O <=> Urate + NADH + H+ (R02103, EC 1.17.1.4). Catalysed by xanthine dehydrogenase YagR molybdenum-binding subunit: B932_3013; xanthine dehydrogenase YagS FAD-binding subunit: B932_3014; xanthine dehydrogenase small subunit: B932_0747; xanthine dehydrogenase large subunit: B932_0746; xanthine dehydrogenase YagT iron-sulfur-binding subunit: B932_3015.
2. Urate <=> 5-Hydroxyisourate. Urate + NADH + H+ + Oxygen <=> 5-Hydroxyisourate + NAD+ + H2O (R09514, EC 1.14.13.113). Catalysed by FAD-dependent urate hydroxylase: B932_1263, B932_3115, B932_3802.
3. 5-Hydroxyisourate <=> 5-Hydroxy-2-oxo-4-ureido-2,5-dihydro-1H-imidazole-5-carboxylate. 5-Hydroxyisourate + H2O <=> 5-Hydroxy-2-oxo-4-ureido-2,5-dihydro-1H-imidazole-5-carboxylate (R06601, EC 3.5.2.17). Catalysed by 5-hydroxyisourate hydrolase: B932_1266.
4. 5-Hydroxy-2-oxo-4-ureido-2,5-dihydro-1H-imidazole-5-carboxylate <=> (S)-Allantoin. 5-Hydroxy-2-oxo-4-ureido-2,5-dihydro-1H-imidazole-5-carboxylate <=> (S)-Allantoin + CO2 (R06604, EC 4.1.1.97). Catalysed by 2-oxo-4-hydroxy-4-carboxy-5-ureidoimidazoline decarboxylase: B932_1265.
5. (S)-Allantoin <=> Allantoate. (S)-Allantoin + H2O <=> Allantoate (R02425, EC 3.5.2.5). Catalysed by allantoinase: B932_1264.
6. Allantoate <=> Urea. Reaction R02422. No gene is listed for this step.

## ADP-LDmanHep biosynthesis, sedoheptulose-7P => ADP-LDmanHep (module M00064, partly present)
1. Sedoheptulose 7-phosphate <=> D-glycero-beta-D-manno-Heptose 7-phosphate (R05645, EC 5.3.1.28). Catalysed by D-sedoheptulose 7-phosphate isomerase: B932_0828.
2. D-glycero-beta-D-manno-Heptose 7-phosphate <=> D-glycero-beta-D-manno-Heptose 1,7-bisphosphate. ATP + D-glycero-beta-D-manno-Heptose 7-phosphate <=> ADP + D-glycero-beta-D-manno-Heptose 1,7-bisphosphate (R05646, EC 2.7.1.167). Catalysed by D-beta-D-heptose 7-phosphate kinase / D-beta-D-heptose 1-phosphate adenosyltransferase: B932_1146.
